One subsystem of Path2Models BMID000000141379, a genome-scale metabolic model of Vibrio vulnificus (strain CMCP6): 33 reactions and 21 genes.
The model assigns no subsystems; reactions are grouped by the KEGG pathway of their KEGG reaction, so a group may be only a fragment of its pathway. Arrows are two-way because the pipeline did not curate directions.

1. Palmitoyl-CoA:oxygen 2-oxidoreductase, EC 1.3.3.6, 1.3.8.7, 1.3.8.8, 1.3.8.9, 1.3.99.-, 1.3.99.13, 1.3.99.3
   H(+) + palmitoyl-CoA + FAD ⇌ H(+) + FADH2 + (E)-hexadec-2-enoyl-CoA  (intracellular)
   Genes: VV1_1896

2. (S)-3-Hydroxyhexadecanoyl-CoA hydro-lyase, EC 4.2.1.17, 4.2.1.74
   H2O + (E)-hexadec-2-enoyl-CoA ⇌ (S)-3-hydroxypalmitoyl-CoA  (intracellular)
   Genes: VV1_0981 or VV1_1976

3. (S)-3-Hydroxyhexadecanoyl-CoA:NAD+ oxidoreductase, EC 1.1.1.211, 1.1.1.35
   H(+) + NADH(2-) + 3-oxopalmitoyl-CoA(4-) ⇌ NAD(+) + (S)-3-hydroxypalmitoyl-CoA  (intracellular)
   Genes: VV1_0981 or VV1_1976

4. (S)-3-Hydroxybutanoyl-CoA:NAD+ oxidoreductase, EC 1.1.1.157, 1.1.1.211, 1.1.1.35
   H(+) + NADH(2-) + acetoacetyl-CoA(4-) ⇌ (S)-3-hydroxybutanoyl-CoA(4-) + NAD(+)  (intracellular)
   Genes: VV1_0981 or VV1_1976

5. (S)-3-Hydroxybutanoyl-CoA hydro-lyase, EC 4.2.1.-, 4.2.1.116, 4.2.1.17, 4.2.1.55
   H2O + crotonoyl-CoA(4-) ⇌ (S)-3-hydroxybutanoyl-CoA(4-)  (intracellular)
   Genes: VV1_0981 or VV1_1976

6. (S)-3-Hydroxybutanoyl-CoA 3-epimerase, EC 5.1.2.3
   (R)-3-hydroxybutanoyl-CoA(4-) ⇌ (S)-3-hydroxybutanoyl-CoA(4-)  (intracellular)
   Genes: VV1_0981 or VV1_1976

7. (S)-hydroxyhexanoyl-CoA:NAD+ oxidoreductase, EC 1.1.1.211, 1.1.1.35
   H(+) + NADH(2-) + 3-oxohexanoyl-CoA ⇌ (S)-3-hydroxyhexanoyl-CoA + NAD(+)  (intracellular)
   Genes: VV1_0981 or VV1_1976

8. (S)-Hydroxyhexanoyl-CoA hydro-lyase, EC 4.2.1.-, 4.2.1.17, 4.2.1.74
   H2O + trans-hex-2-enoyl-CoA ⇌ (S)-3-hydroxyhexanoyl-CoA  (intracellular)
   Genes: VV1_0981 or VV1_1976

9. (S)-hydroxyoctanoyl-CoA:NAD+ oxidoreductase, EC 1.1.1.211, 1.1.1.35
   H(+) + NADH(2-) + 3-oxooctanoyl-CoA ⇌ (S)-3-hydroxyoctanoyl-CoA + NAD(+)  (intracellular)
   Genes: VV1_0981 or VV1_1976

10. (S)-Hydroxyoctanoyl-CoA hydro-lyase, EC 4.2.1.17, 4.2.1.74
   H2O + trans-oct-2-enoyl-CoA ⇌ (S)-3-hydroxyoctanoyl-CoA  (intracellular)
   Genes: VV1_0981 or VV1_1976

11. (S)-hydroxydecanoyl-CoA:NAD+ oxidoreductase, EC 1.1.1.211, 1.1.1.35
   H(+) + NADH(2-) + 3-oxodecanoyl-CoA ⇌ (S)-3-hydroxydecanoyl-CoA + NAD(+)  (intracellular)
   Genes: VV1_0981 or VV1_1976

12. (S)-Hydroxydecanoyl-CoA hydro-lyase, EC 4.2.1.17, 4.2.1.74
   H2O + trans-dec-2-enoyl-CoA ⇌ (S)-3-hydroxydecanoyl-CoA  (intracellular)
   Genes: VV1_0981 or VV1_1976

13. (S)-3-hydroxydodecanoyl-CoA:NAD+ oxidoreductase, EC 1.1.1.211, 1.1.1.35
   H(+) + NADH(2-) + 3-oxolauroyl-CoA ⇌ (S)-3-hydroxylauroyl-CoA + NAD(+)  (intracellular)
   Genes: VV1_0981 or VV1_1976

14. (S)-3-Hydroxydodecanoyl-CoA hydro-lyase, EC 4.2.1.17, 4.2.1.74
   H2O + trans-dodec-2-enoyl-CoA(4-) ⇌ (S)-3-hydroxylauroyl-CoA  (intracellular)
   Genes: VV1_0981 or VV1_1976

15. primary_alcohol:NAD+ oxidoreductase, EC 1.1.1.1, 1.1.1.71
   H(+) + NADH(2-) + aldehyde ⇌ NAD(+) + a primary alcohol  (intracellular)
   Genes: VV1_0344 or VV1_3111 or VV2_0019 or MetaCyc_GIYM_2915_MONOMER or MetaCyc_GIYM_317_MONOMER or MetaCyc_GIYM_900_MONOMER or MetaCyc_GIYM_2555_MONOMER or MetaCyc_GIYM_2812_MONOMER

16. (S)-3-Hydroxytetradecanoyl-CoA:NAD+ oxidoreductase, EC 1.1.1.211, 1.1.1.35
   H(+) + NADH(2-) + 3-oxotetradecanoyl-CoA ⇌ (S)-3-hydroxytetradecanoyl-CoA + NAD(+)  (intracellular)
   Genes: VV1_0981 or VV1_1976

17. (S)-3-Hydroxytetradecanoyl-CoA hydro-lyase, EC 4.2.1.17, 4.2.1.74
   H2O + trans-tetradec-2-enoyl-CoA ⇌ (S)-3-hydroxytetradecanoyl-CoA  (intracellular)
   Genes: VV1_0981 or VV1_1976

18. Aldehyde:NAD+ oxidoreductase, EC 1.2.1.3, 1.2.1.5
   H2O + aldehyde + NAD(+) ⇌ 2 H(+) + NADH(2-) + fatty acid anion  (intracellular)
   Genes: VV2_0869 or MetaCyc_GIYM_2942_MONOMER or MetaCyc_GIYM_3687_MONOMER or MetaCyc_GIYM_1909_MONOMER

19. Decanoyl-CoA:(acceptor) 2,3-oxidoreductase, EC 1.3.3.6, 1.3.8.7, 1.3.8.8, 1.3.99.-, 1.3.99.13, 1.3.99.3
   H(+) + FADH2 + trans-dec-2-enoyl-CoA ⇌ H(+) + decanoyl-CoA + FAD  (intracellular)
   Genes: VV1_1896

20. Decanoyl-CoA:acetyl-CoA C-acyltransferase, EC 2.3.1.155, 2.3.1.16, 2.3.1.9
   CoA + 3-oxolauroyl-CoA ⇌ acetyl-CoA(4-) + decanoyl-CoA  (intracellular)
   Genes: VV1_0982 or VV1_1975

21. butanoyl-CoA:acetyl-CoA C-butanoyltransferase, EC 2.3.1.155, 2.3.1.16, 2.3.1.9
   CoA + 3-oxohexanoyl-CoA ⇌ acetyl-CoA(4-) + butanoyl-CoA  (intracellular)
   Genes: VV2_0494 or VV2_0741 or VV1_0982 or VV1_1975

22. Hexanoyl-CoA:acetyl-CoA C-acyltransferase, EC 2.3.1.155, 2.3.1.16, 2.3.1.9
   CoA + 3-oxooctanoyl-CoA ⇌ acetyl-CoA(4-) + hexanoyl-CoA  (intracellular)
   Genes: VV1_0982 or VV1_1975

23. Octanoyl-CoA:acetyl-CoA C-acyltransferase, EC 2.3.1.155, 2.3.1.16, 2.3.1.9
   CoA + 3-oxodecanoyl-CoA ⇌ acetyl-CoA(4-) + octanoyl-CoA(4-)  (intracellular)
   Genes: VV1_0982 or VV1_1975

24. Lauroyl-CoA:acetyl-CoA C-acyltransferase, EC 2.3.1.155, 2.3.1.16, 2.3.1.9
   CoA + 3-oxotetradecanoyl-CoA ⇌ acetyl-CoA(4-) + lauroyl-CoA(4-)  (intracellular)
   Genes: VV1_0982 or VV1_1975

25. myristoyl-CoA:acetylCoA C-myristoyltransferase, EC 2.3.1.155, 2.3.1.16, 2.3.1.9
   CoA + 3-oxopalmitoyl-CoA(4-) ⇌ acetyl-CoA(4-) + myristoyl-CoA(4-)  (intracellular)
   Genes: VV1_0982 or VV1_1975

26. Acetyl-CoA:acetyl-CoA C-acetyltransferase, EC 2.3.1.16, 2.3.1.9
   CoA + acetoacetyl-CoA(4-) ⇌ 2 acetyl-CoA(4-)  (intracellular)
   Genes: VV2_0494 or VV2_0741

27. Tetradecanoyl-CoA:(acceptor) 2,3-oxidoreductase, EC 1.3.3.6, 1.3.8.7, 1.3.8.8, 1.3.8.9, 1.3.99.-, 1.3.99.13, 1.3.99.3
   H(+) + myristoyl-CoA(4-) + FAD ⇌ H(+) + FADH2 + trans-tetradec-2-enoyl-CoA  (intracellular)
   Genes: VV1_1896

28. Lauroyl-CoA:(acceptor) 2,3-oxidoreductase, EC 1.3.3.6, 1.3.8.7, 1.3.8.8, 1.3.99.-, 1.3.99.13, 1.3.99.3
   H(+) + lauroyl-CoA(4-) + FAD ⇌ H(+) + FADH2 + trans-dodec-2-enoyl-CoA(4-)  (intracellular)
   Genes: VV1_1896

29. Octanoyl-CoA:oxygen 2-oxidoreductase, EC 1.3.3.6, 1.3.8.7, 1.3.8.8, 1.3.99.-, 1.3.99.13, 1.3.99.3
   H(+) + octanoyl-CoA(4-) + FAD ⇌ H(+) + FADH2 + trans-oct-2-enoyl-CoA  (intracellular)
   Genes: VV1_1896

30. Hexanoyl-CoA:(acceptor) 2,3-oxidoreductase, EC 1.3.3.6, 1.3.8.1, 1.3.8.7, 1.3.8.8, 1.3.99.-, 1.3.99.13, 1.3.99.2, 1.3.99.3
   H(+) + FADH2 + trans-hex-2-enoyl-CoA ⇌ H(+) + hexanoyl-CoA + FAD  (intracellular)
   Genes: VV1_1896

31. Butanoyl-CoA:oxygen 2-oxidoreductase, EC 1.3.3.6, 1.3.8.1, 1.3.8.7, 1.3.99.-, 1.3.99.2, 1.3.99.3
   H(+) + crotonoyl-CoA(4-) + FADH2 ⇌ H(+) + butanoyl-CoA + FAD  (intracellular)
   Genes: VV1_1896

32. cis,cis-3,6-Dodecadienoyl-CoA delta3-cis-delta2-trans-isomerase, EC 5.3.3.8
   trans,cis-Lauro-2,6-dienoyl-CoA ⇌ cis,cis-3,6-Dodecadienoyl-CoA  (intracellular)
   Genes: VV1_0981 or VV1_1976

33. Palmitate:CoA ligase (AMP-forming), EC 6.2.1.12, 6.2.1.3
   diphosphate(3-) + AMP + palmitoyl-CoA ⇌ palmitate + CoA + ATP  (intracellular)
   Genes: VV1_0136 or VV1_0649

Subsystem: Fatty acid degradation